One subsystem of agita_genomic (mishakula-group/Dechloromonas_agitata_GSM), a genome-scale metabolic model of an organism or community that the file does not name: 3 reactions and 1 gene.

- UDP-glucose-c0 ⇌ UDP-galactose-c0 in the cytosol. UDPglucose 4-epimerase (EC 5.1.3.2), encoded by NZ_KI912532_1_1341163_1342161.
- UDP-N-acetylglucosamine-c0 ⇌ UDP-N-acetyl-D-galactosamine-c0 in the cytosol. UDP-N-acetyl-D-glucosamine 4-epimerase (EC 5.1.3.7), encoded by NZ_KI912532_1_1341163_1342161.
- dTDPglucose-c0 ⇌ dTDP-galactose in the cytosol. dTDPglucose 4-epimerase (EC 5.1.3.2), encoded by NZ_KI912532_1_1341163_1342161.

Subsystem: UDP-alpha-D-galactose biosynthesis